One subsystem of Lactobacillus rhamnosus strain LRB (Tjmoutinho/Lactobacillus), a genome-scale metabolic model of Lacticaseibacillus rhamnosus: 4 reactions and 2 genes.
The model file names no subsystems; reactions are grouped by the subsystem or pathway that their identifiers have in BiGG, VMH, KEGG or MetaCyc, so a group may be only a fragment of its pathway.

1. 5,6,7,8-tetrahydrobiopterin:NAD+ oxidoreductase, EC 1.5.1.34, 1.6.99.7
   NADH + H+ + Dihydrobiopterin ⇌ NAD + Tetrahydrobiopterin  (cytosol)
   Genes: 47715_._206_._peg_._1158

2. 5,6,7,8-tetrahydrobiopterin:NADP+ oxidoreductase, EC 1.5.1.34
   NADPH + H+ + Dihydrobiopterin ⇌ NADP + Tetrahydrobiopterin  (cytosol)
   Genes: 47715_._206_._peg_._1158

3. 7,8-dihydropteroate:L-glutamate ligase (ADP-forming), EC 6.3.2.12, 6.3.2.17
   ATP + L-Glutamate + Dihydropteroate → ADP + Phosphate + H+ + Dihydrofolate  (cytosol)
   Genes: 47715_._206_._peg_._972 and 47715_._206_._peg_._972

4. Tetrahydrofolate:L-glutamate gamma-ligase (ADP-forming), EC 6.3.2.17
   ATP + L-Glutamate + Tetrahydrofolate → ADP + Phosphate + H+ + THF-L-glutamate  (cytosol)
   Genes: 47715_._206_._peg_._972 and 47715_._206_._peg_._972

Subsystem: Folate biosynthesis